Naphthalene degradation in Herminiimonas arsenicoxydans
Subsystem of Path2Models BMID000000141491, a genome-scale metabolic model of Herminiimonas arsenicoxydans. It holds 2 reactions and 4 genes.
The model assigns no subsystems; reactions are grouped by the KEGG pathway of their KEGG reaction, so a group may be only a fragment of its pathway. Arrows are two-way because the pipeline did not curate directions.

1. 1-hydroxymethylnaphthalene:NAD+ oxidoreductase, EC 1.1.1.1
   H(+) + NADH(2-) + 1-naphthaldehyde <-> (1-naphthyl)methanol + NAD(+)  (intracellular)
   Genes: HEAR0089 or HEAR1070 or HEAR2039 or HEAR2367

2. (2-naphthyl)methanol:NAD+ oxidoreductase, EC 1.1.1.1, 1.1.1.90
   H(+) + NADH(2-) + 2-naphthaldehyde <-> (2-naphthyl)methanol + NAD(+)  (intracellular)
   Genes: HEAR0089 or HEAR1070 or HEAR2039 or HEAR2367